One subsystem of metaCycRxns (SysBioChalmers/RAVEN), a genome-scale metabolic model of an organism or community that the file does not name: 3 reactions.

1. GTP:alpha-D-glucose-1-phosphate guanylyltransferase, EC 2.7.7.34
   Glucose-1-phosphate + GTP + H+ => GDP-glucose + PPi

2. alpha-D-Glucose 1-phosphate 1,6-phosphomutase, EC 5.4.2.2
   Glucose-1-phosphate <=> D-glucose-6-phosphate

3. ATP:D-glucose 6-phosphotransferase, EC 2.7.1.1, 2.7.1.2
   ATP + D-Glucose => ADP + D-glucose-6-phosphate + H+

Subsystem: GDP-glucose biosynthesis